Ascorbate and aldarate metabolism in Clostridioides difficile M120
Subsystem of 699035.5 (emmamglass/PATHGENN), a genome-scale metabolic model of Clostridioides difficile M120. It holds 5 reactions and 13 genes.
The model file names no subsystems; reactions are grouped by the subsystem or pathway that their identifiers have in BiGG, VMH, KEGG or MetaCyc, so a group may be only a fragment of its pathway.
Gene identifiers with a prefix, such as dpm:FNV33_02195, appear to be sequence matches in KEGG and can belong to other species.

- L-Ascorbate + Protein N-pros-phosphohistidine <-> L-Ascorbate 6-phosphate + Protein histidine in the cytosol. rxn07486 (EC 2.7.1.69), encoded by dpm:FNV33_02195 or cdf:CD630_36300 or bcir:C2I06_15950 or pih:UB51_09680 or crn:CAR_c15250 or jpo:G7058_03720 or stb:SGPB_1907 or cdf:CD630_36290 or sga:GALLO_2114.
- L-Galactose + NAD <-> L-Galactono-1,4-lactone + NADH + H+ in the cytosol. L-Galactose:Nad+ 1-Oxidoreductase (EC 1.1.1.122, 1.1.1.316), encoded by pbk:Back11_08380 or rxy:Rxyl_3006.
- 5-Dehydro-4-deoxy-D-glucarate <-> Tartronate semialdehyde + Pyruvate in the cytosol. 5-Dehydro-4-deoxy-D-glucarate tartronate-semialdehyde-lyase (EC 4.1.2.20), encoded by cdc:CD196_1881.
- Pyruvate + Tartronate semialdehyde <-> 2-Dehydro-3-deoxy-D-glucarate in the cytosol. rxn02346 (EC 4.1.2.20), encoded by cdc:CD196_1881.
- Glucurone + 2 H2O + NAD <-> D-Glucarate + NADH + 3 H+ in the cytosol. D-Glucuronolactone:NAD+ oxidoreductase (EC 1.2.1.3), encoded by cdc:CD196_2070.